# Microbial metabolism in diverse environments - Streptomyces pluripotens (part 1 of 2)
KEGG pathway splu01120
Organism: Streptomyces pluripotens (Prokaryotes > Bacteria > Actinomycetota > Streptomyces)
Derived from the reference map by orthology, which does not show that the pathway is active here.
Class: Pathway map

## Pentose phosphate pathway (Pentose phosphate cycle) (module M00004, complete in this genome)
(1) beta-D-Glucose 6-phosphate <=> D-Glucono-1,5-lactone 6-phosphate. beta-D-Glucose 6-phosphate + NADP+ <=> D-Glucono-1,5-lactone 6-phosphate + NADPH + H+ (R02736, EC 1.1.1.363, 1.1.1.49). Catalysed by glucose-6-phosphate 1-dehydrogenase: LK06_006530, LK06_028265. Alternatively: beta-D-Glucose 6-phosphate + NAD+ <=> D-Glucono-1,5-lactone 6-phosphate + NADH + H+ (R10907, EC 1.1.1.363). Catalysed by glucose-6-phosphate 1-dehydrogenase: LK06_006530, LK06_028265.
(2) D-Glucono-1,5-lactone 6-phosphate <=> 6-Phospho-D-gluconate. D-Glucono-1,5-lactone 6-phosphate + H2O <=> 6-Phospho-D-gluconate (R02035, EC 3.1.1.31). Catalysed by 6-phosphogluconolactonase: LK06_006540.
(3) 6-Phospho-D-gluconate <=> D-Ribulose 5-phosphate. 6-Phospho-D-gluconate + NADP+ <=> D-Ribulose 5-phosphate + CO2 + NADPH + H+ (R01528, EC 1.1.1.44). Catalysed by 6-phosphogluconate dehydrogenase: LK06_001785, LK06_015790, LK06_028250. Alternatively: 6-Phospho-D-gluconate + NAD+ <=> D-Ribulose 5-phosphate + CO2 + NADH + H+ (R10221, EC 1.1.1.343). Catalysed by 6-phosphogluconate dehydrogenase: LK06_001785, LK06_015790, LK06_028250.
(4) D-Ribulose 5-phosphate <=> D-Xylulose 5-phosphate (R01529, EC 5.1.3.1). Catalysed by ribulose-phosphate 3-epimerase: LK06_004055.
(5) From the product of step 3: D-Ribulose 5-phosphate <=> D-Ribose 5-phosphate. D-Ribose 5-phosphate <=> D-Ribulose 5-phosphate (R01056, EC 5.3.1.6). Catalysed by ribose 5-phosphate isomerase B: LK06_009945, LK06_030345.
(6) D-Ribose 5-phosphate + D-Xylulose 5-phosphate <=> Sedoheptulose 7-phosphate + D-Glyceraldehyde 3-phosphate. Sedoheptulose 7-phosphate + D-Glyceraldehyde 3-phosphate <=> D-Ribose 5-phosphate + D-Xylulose 5-phosphate (R01641, EC 2.2.1.1). Catalysed by transketolase: LK06_006520, LK06_027950, LK06_028730, LK06_028735.
(7) Sedoheptulose 7-phosphate + D-Glyceraldehyde 3-phosphate <=> D-Erythrose 4-phosphate + D-Fructose 6-phosphate (R08575, EC 2.2.1.2). Catalysed by transaldolase: LK06_006525.
(8) D-Erythrose 4-phosphate + D-Xylulose 5-phosphate <=> D-Fructose 6-phosphate + D-Glyceraldehyde 3-phosphate. D-Fructose 6-phosphate + D-Glyceraldehyde 3-phosphate <=> D-Erythrose 4-phosphate + D-Xylulose 5-phosphate (R01067, EC 2.2.1.1). Catalysed by transketolase: LK06_006520, LK06_027950, LK06_028730, LK06_028735.
(9) D-Fructose 6-phosphate <=> alpha-D-Glucose 6-phosphate. alpha-D-Glucose 6-phosphate <=> D-Fructose 6-phosphate (R13199, EC 5.3.1.9). Catalysed by glucose-6-phosphate isomerase: LK06_006585, LK06_028255.
(10) alpha-D-Glucose 6-phosphate <=> beta-D-Glucose 6-phosphate (R02739, EC 5.3.1.9). Catalysed by glucose-6-phosphate isomerase: LK06_006585, LK06_028255.

## Ectoine biosynthesis, aspartate => ectoine (module M00033, complete in this genome)
(1) L-Aspartate <=> 4-Phospho-L-aspartate. ATP + L-Aspartate <=> ADP + 4-Phospho-L-aspartate (R00480, EC 2.7.2.4). Catalysed by aspartate kinase: LK06_014450.
(2) 4-Phospho-L-aspartate <=> L-Aspartate 4-semialdehyde. L-Aspartate 4-semialdehyde + Orthophosphate + NADP+ <=> 4-Phospho-L-aspartate + NADPH + H+ (R02291, EC 1.2.1.11). Catalysed by aspartate-semialdehyde dehydrogenase: LK06_010005, LK06_014445.
(3) L-Aspartate 4-semialdehyde <=> L-2,4-Diaminobutanoate. L-Glutamate + L-Aspartate 4-semialdehyde <=> 2-Oxoglutarate + L-2,4-Diaminobutanoate (R06977, EC 2.6.1.76). Catalysed by diaminobutyrate-2-oxoglutarate transaminase: LK06_006315, LK06_025100, LK06_031900.
(4) L-2,4-Diaminobutanoate <=> N(gamma)-Acetyldiaminobutyrate. L-2,4-Diaminobutanoate + Acetyl-CoA <=> N(gamma)-Acetyldiaminobutyrate + CoA (R06978, EC 2.3.1.178). Catalysed by L-2,4-diaminobutyric acid acetyltransferase: LK06_006310.
(5) N(gamma)-Acetyldiaminobutyrate <=> Ectoine. N(gamma)-Acetyldiaminobutyrate <=> H2O + Ectoine (R06979, EC 4.2.1.108). Catalysed by L-ectoine synthase: ectC (LK06_006320).

## Assimilatory sulfate reduction, sulfate => H2S (module M00176, complete in this genome)
(1) Sulfate <=> Adenylyl sulfate. ATP + Sulfate <=> Diphosphate + Adenylyl sulfate (R00529, EC 2.7.7.4). Catalysed by sulfate adenylyltransferase subunit 1: LK06_026820; sulfate adenylyltransferase subunit 2: LK06_026825.
(2) Adenylyl sulfate <=> 3'-Phosphoadenylyl sulfate. ATP + Adenylyl sulfate <=> ADP + 3'-Phosphoadenylyl sulfate (R00509, EC 2.7.1.25). Catalysed by adenylylsulfate kinase: LK06_026830.
(3) 3'-Phosphoadenylyl sulfate <=> Sulfite. Thioredoxin + 3'-Phosphoadenylyl sulfate <=> Thioredoxin disulfide + Sulfite + Adenosine 3',5'-bisphosphate (R02021, EC 1.8.4.8). Catalysed by phosphoadenosine phosphosulfate reductase: LK06_026835.
(4) Sulfite <=> Hydrogen sulfide. Hydrogen sulfide + 3 NADP+ + 3 H2O <=> Sulfite + 3 NADPH + 3 H+ (R00858, EC 1.8.1.2). Catalysed by anaerobic sulfite reductase subunit B: LK06_000335. Alternatively: Hydrogen sulfide + 6 Oxidized ferredoxin + 3 H2O <=> Sulfite + 6 Reduced ferredoxin + 6 H+ (R00859, EC 1.8.7.1). Catalysed by sulfite reductase (ferredoxin): LK06_026845.

## Phosphate acetyltransferase-acetate kinase pathway, acetyl-CoA => acetate (module M00579, complete in this genome)
(1) Acetyl-CoA <=> Acetyl phosphate. Acetyl-CoA + Orthophosphate <=> CoA + Acetyl phosphate (R00230, EC 2.3.1.8). Catalysed by phosphate acetyltransferase: LK06_023470.
(2) Acetyl phosphate <=> Acetate. ATP + Acetate <=> ADP + Acetyl phosphate (R00315, EC 2.7.2.1). Catalysed by acetate kinase: LK06_023465.

## CAM (Crassulacean acid metabolism), dark (module M00168, complete in this genome)
(1) Phosphoenolpyruvate + CO2 <=> Oxaloacetate. Orthophosphate + Oxaloacetate <=> H2O + Phosphoenolpyruvate + CO2 (R00345, EC 4.1.1.31). Catalysed by phosphoenolpyruvate carboxylase: LK06_019735.
(2) Oxaloacetate <=> (S)-Malate. (S)-Malate + NAD+ <=> Oxaloacetate + NADH + H+ (R00342, EC 1.1.1.37). Catalysed by malate dehydrogenase: LK06_020325.

## Reductive citrate cycle (Arnon-Buchanan cycle) (module M00173, partly present)
(1) Acetyl-CoA <=> Pyruvate. 2 Reduced ferredoxin + Acetyl-CoA + CO2 + 2 H+ <=> 2 Oxidized ferredoxin + Pyruvate + CoA (R01196, EC 1.2.7.11). Catalysed by 2-oxoglutarate/2-oxoacid ferredoxin oxidoreductase subunit alpha: LK06_012670; 2-oxoglutarate/2-oxoacid ferredoxin oxidoreductase subunit beta: LK06_012675.
(2) Pyruvate <=> Phosphoenolpyruvate. ATP + Pyruvate + Orthophosphate <=> AMP + Phosphoenolpyruvate + Diphosphate (R00206, EC 2.7.9.1). Catalysed by pyruvate, orthophosphate dikinase: LK06_000135, LK06_009225.
(3) Phosphoenolpyruvate <=> Oxaloacetate. Reaction R00345 (LK06_019735), as in step 1 of module M00168.
  Alternative to steps 2-3: Pyruvate <=> Oxaloacetate. ATP + Pyruvate + HCO3- <=> ADP + Orthophosphate + Oxaloacetate (R00344, EC 6.4.1.1). Catalysed by pyruvate carboxylase: LK06_000670.
(4) Oxaloacetate <=> (S)-Malate. Reaction R00342 (LK06_020325), as in step 2 of module M00168.
(5) (S)-Malate <=> Fumarate. (S)-Malate <=> Fumarate + H2O (R01082, EC 4.2.1.2). Catalysed by fumarate hydratase, class I: LK06_021400; fumarate hydratase, class II: aspA (LK06_021365).
(6) Fumarate <=> Succinate. Quinone + Succinate <=> Hydroquinone + Fumarate (R02164, EC 1.3.5.1). Catalysed by succinate dehydrogenase flavoprotein subunit: sdhA (LK06_001595), LK06_020470, LK06_021725; succinate dehydrogenase iron-sulfur subunit: LK06_001590, LK06_020465, LK06_021720; succinate dehydrogenase cytochrome b subunit: LK06_001600, LK06_020480; succinate dehydrogenase membrane anchor subunit: LK06_020475.
(7) Succinate <=> Succinyl-CoA. ATP + Succinate + CoA <=> ADP + Orthophosphate + Succinyl-CoA (R00405, EC 6.2.1.5). Catalysed by succinyl-CoA synthetase alpha subunit: LK06_020265; succinyl-CoA synthetase beta subunit: LK06_020260.
(8) Succinyl-CoA <=> 2-Oxoglutarate. 2 Reduced ferredoxin + Succinyl-CoA + CO2 + 2 H+ <=> 2 Oxidized ferredoxin + 2-Oxoglutarate + CoA (R01197, EC 1.2.7.11, 1.2.7.3). Catalysed by 2-oxoglutarate/2-oxoacid ferredoxin oxidoreductase subunit alpha: LK06_012670; 2-oxoglutarate/2-oxoacid ferredoxin oxidoreductase subunit beta: LK06_012675.
(9) 2-Oxoglutarate <=> Isocitrate. Isocitrate + NADP+ <=> 2-Oxoglutarate + CO2 + NADPH + H+ (R00267, EC 1.1.1.42). Catalysed by isocitrate dehydrogenase: LK06_002080.
(10) Isocitrate <=> cis-Aconitate. Isocitrate <=> cis-Aconitate + H2O (R01900, EC 4.2.1.3). Catalysed by aconitate hydratase: LK06_026395.
(11) cis-Aconitate <=> Citrate. Citrate <=> cis-Aconitate + H2O (R01325, EC 4.2.1.3). Catalysed by aconitate hydratase: LK06_026395.
(12) Citrate <=> (3S)-Citryl-CoA. Reaction R01322. No gene is listed for this step.
(13) (3S)-Citryl-CoA <=> Oxaloacetate + Acetyl-CoA. Reaction R00354. No gene is listed for this step.

## Reductive pentose phosphate cycle (Calvin cycle) (module M00165, partly present)
(1) CO2 + D-Ribulose 1,5-bisphosphate <=> 3-Phospho-D-glycerate. Reaction R00024. No gene is listed for this step.
(2) 3-Phospho-D-glycerate <=> 3-Phospho-D-glyceroyl phosphate. ATP + 3-Phospho-D-glycerate <=> ADP + 3-Phospho-D-glyceroyl phosphate (R01512, EC 2.7.2.3). Catalysed by phosphoglycerate kinase: LK06_006605.
(3) 3-Phospho-D-glyceroyl phosphate <=> D-Glyceraldehyde 3-phosphate. D-Glyceraldehyde 3-phosphate + Orthophosphate + NAD+ <=> 3-Phospho-D-glyceroyl phosphate + NADH + H+ (R01061, EC 1.2.1.12). Catalysed by glyceraldehyde 3-phosphate dehydrogenase (phosphorylating): LK06_006610, LK06_011485, LK06_031000.
(4) D-Glyceraldehyde 3-phosphate <=> Glycerone phosphate (R01015, EC 5.3.1.1). Catalysed by triosephosphate isomerase (TIM): LK06_006600.
(5) D-Glyceraldehyde 3-phosphate + Glycerone phosphate <=> D-Fructose 1,6-bisphosphate. D-Fructose 1,6-bisphosphate <=> Glycerone phosphate + D-Glyceraldehyde 3-phosphate (R01068, EC 4.1.2.13). Catalysed by fructose-bisphosphate aldolase, class II: LK06_014575, LK06_029880.
(6) D-Fructose 1,6-bisphosphate <=> D-Fructose 6-phosphate. D-Fructose 1,6-bisphosphate + H2O <=> D-Fructose 6-phosphate + Orthophosphate (R00762, EC 3.1.3.11). Catalysed by fructose-1,6-bisphosphatase II: LK06_021415.
(7) D-Fructose 6-phosphate + D-Glyceraldehyde 3-phosphate <=> D-Erythrose 4-phosphate + D-Xylulose 5-phosphate. Reaction R01067 (LK06_006520, LK06_027950, LK06_028730, LK06_028735), as in step 8 of module M00004.
(8) D-Erythrose 4-phosphate + Glycerone phosphate <=> Sedoheptulose 1,7-bisphosphate. Sedoheptulose 1,7-bisphosphate <=> Glycerone phosphate + D-Erythrose 4-phosphate (R01829, EC 4.1.2.13). Catalysed by fructose-bisphosphate aldolase, class II: LK06_014575, LK06_029880.
(9) From the product of step 7: D-Erythrose 4-phosphate + D-Fructose 6-phosphate <=> Sedoheptulose 7-phosphate + D-Glyceraldehyde 3-phosphate. Reaction R08575 (LK06_006525), as in step 7 of module M00004.
(10) From the product of step 8: Sedoheptulose 1,7-bisphosphate <=> Sedoheptulose 7-phosphate. Reaction R01845. No gene is listed for this step.
(11) Sedoheptulose 7-phosphate + D-Glyceraldehyde 3-phosphate <=> D-Ribose 5-phosphate + D-Xylulose 5-phosphate. Reaction R01641 (LK06_006520, LK06_027950, LK06_028730, LK06_028735), as in step 6 of module M00004.
(12) D-Ribose 5-phosphate <=> D-Ribulose 5-phosphate. Reaction R01056 (LK06_009945, LK06_030345), as in step 5 of module M00004.
(13) From the product of step 11: D-Xylulose 5-phosphate <=> D-Ribulose 5-phosphate. Reaction R01529 (LK06_004055), as in step 4 of module M00004.
(14) D-Ribulose 5-phosphate <=> D-Ribulose 1,5-bisphosphate. Reaction R01523. No gene is listed for this step.

## Lysine degradation, bacteria, L-lysine => glutarate => succinate/acetyl-CoA (module M00957, partly present)
(1) L-Lysine <=> 5-Aminopentanamide. L-Lysine + Oxygen <=> 5-Aminopentanamide + CO2 + H2O (R00449, EC 1.13.12.2). Catalysed by lysine 2-monooxygenase: LK06_003985.
(2) 5-Aminopentanamide <=> 5-Aminopentanoate. 5-Aminopentanamide + H2O <=> 5-Aminopentanoate + Ammonia (R02273, EC 3.5.1.30). Catalysed by 5-aminopentanamidase: LK06_003990.
(3) 5-Aminopentanoate <=> 5-Oxopentanoate. 5-Aminopentanoate + 2-Oxoglutarate <=> 5-Oxopentanoate + L-Glutamate (R02274, EC 2.6.1.48). Catalysed by 4-aminobutyrate aminotransferase / (S)-3-amino-2-methylpropionate transaminase / 5-aminovalerate transaminase: LK06_024580.
(4) 5-Oxopentanoate <=> Glutarate. 5-Oxopentanoate + NAD+ + H2O <=> Glutarate + NADH + H+ (R02401, EC 1.2.1.20). Catalysed by succinate-semialdehyde dehydrogenase / glutarate-semialdehyde dehydrogenase: LK06_002200, gabD2 (LK06_020140).
(5) Glutarate + 2-Oxoglutarate <=> (S)-2-Hydroxyglutarate + Succinate. Reaction R12216. No gene is listed for this step.
(6) (S)-2-Hydroxyglutarate <=> 2-Oxoglutarate. (S)-2-Hydroxyglutarate + Quinone <=> 2-Oxoglutarate + Hydroquinone (R12217, EC 1.1.5.13). Catalysed by (S)-2-hydroxyglutarate dehydrogenase: LK06_017225.
(7) From the product of step 4: Glutarate <=> Glutaryl-CoA. Reaction R13035. No gene is listed for this step.
(8) Glutaryl-CoA <=> Crotonoyl-CoA. Glutaryl-CoA + Electron-transferring flavoprotein <=> Crotonoyl-CoA + Reduced electron-transferring flavoprotein + CO2 (R02488, EC 1.3.8.6). Catalysed by glutaryl-CoA dehydrogenase: LK06_005580.
(9) Crotonoyl-CoA <=> (S)-3-Hydroxybutanoyl-CoA. (S)-3-Hydroxybutanoyl-CoA <=> Crotonoyl-CoA + H2O (R03026, EC 4.2.1.17). Catalysed by enoyl-CoA hydratase: LK06_023620; 3-hydroxyacyl-CoA dehydrogenase / enoyl-CoA hydratase / 3-hydroxybutyryl-CoA epimerase: LK06_028495.
(10) (S)-3-Hydroxybutanoyl-CoA <=> Acetoacetyl-CoA. (S)-3-Hydroxybutanoyl-CoA + NAD+ <=> Acetoacetyl-CoA + NADH + H+ (R01975, EC 1.1.1.35). Catalysed by 3-hydroxyacyl-CoA dehydrogenase / enoyl-CoA hydratase / 3-hydroxybutyryl-CoA epimerase: LK06_028495.
(11) Acetoacetyl-CoA <=> Acetyl-CoA. 2 Acetyl-CoA <=> CoA + Acetoacetyl-CoA (R00238, EC 2.3.1.16, 2.3.1.9). Catalysed by acetyl-CoA C-acetyltransferase: LK06_006990, LK06_008600, LK06_019955, LK06_023355, LK06_028490, LK06_030460; acetyl-CoA acyltransferase: LK06_008455, LK06_026475.

## Phenylacetate degradation, phenylaxetate => acetyl-CoA/succinyl-CoA (module M00878, partly present)
(1) Phenylacetic acid <=> Phenylacetyl-CoA. ATP + Phenylacetic acid + CoA <=> AMP + Diphosphate + Phenylacetyl-CoA (R02539, EC 6.2.1.30). Catalysed by phenylacetate-CoA ligase: LK06_030420.
(2) Phenylacetyl-CoA <=> 2-(1,2-Epoxy-1,2-dihydrophenyl)acetyl-CoA. Phenylacetyl-CoA + Oxygen + NADPH + H+ <=> 2-(1,2-Epoxy-1,2-dihydrophenyl)acetyl-CoA + H2O + NADP+ (R09838, EC 1.14.13.149). Catalysed by ring-1,2-phenylacetyl-CoA epoxidase subunit PaaA: LK06_015450, LK06_031350; ring-1,2-phenylacetyl-CoA epoxidase subunit PaaB: LK06_015455, LK06_031345; ring-1,2-phenylacetyl-CoA epoxidase subunit PaaC: LK06_015460, LK06_031340; ring-1,2-phenylacetyl-CoA epoxidase subunit PaaD: LK06_015465, LK06_031335; ring-1,2-phenylacetyl-CoA epoxidase subunit PaaE: LK06_015470, LK06_031330.
(3) 2-(1,2-Epoxy-1,2-dihydrophenyl)acetyl-CoA <=> 2-Oxepin-2(3H)-ylideneacetyl-CoA (R09837, EC 5.3.3.18). Catalysed by 2-(1,2-epoxy-1,2-dihydrophenyl)acetyl-CoA isomerase: LK06_018780, LK06_021940.
(4) 2-Oxepin-2(3H)-ylideneacetyl-CoA <=> 3-Oxo-5,6-dehydrosuberyl-CoA semialdehyde. Reaction R09836. No gene is listed for this step.
(5) 3-Oxo-5,6-dehydrosuberyl-CoA semialdehyde <=> 3-Oxo-5,6-dehydrosuberyl-CoA. Reaction R09820. No gene is listed for this step.
(6) 3-Oxo-5,6-dehydrosuberyl-CoA <=> 5-Carboxy-2-pentenoyl-CoA. 3-Oxo-5,6-dehydrosuberyl-CoA + CoA <=> 5-Carboxy-2-pentenoyl-CoA + Acetyl-CoA (R09839, EC 2.3.1.223). Catalysed by 2-(1,2-epoxy-1,2-dihydrophenyl)acetyl-CoA isomerase: LK06_018780, LK06_021940.
(7) 5-Carboxy-2-pentenoyl-CoA <=> (3S)-3-Hydroxyadipyl-CoA. 5-Carboxy-2-pentenoyl-CoA + H2O <=> (3S)-3-Hydroxyadipyl-CoA (R06942, EC 4.2.1.17). Catalysed by enoyl-CoA hydratase: LK06_023620; 3-hydroxyacyl-CoA dehydrogenase / enoyl-CoA hydratase / 3-hydroxybutyryl-CoA epimerase: LK06_028495.
(8) (3S)-3-Hydroxyadipyl-CoA <=> 3-Oxoadipyl-CoA. (3S)-3-Hydroxyadipyl-CoA + NAD+ <=> 3-Oxoadipyl-CoA + NADH + H+ (R06941, EC 1.1.1.157, 1.1.1.35). Catalysed by 3-hydroxybutyryl-CoA dehydrogenase: LK06_004765, LK06_015425, LK06_023285, LK06_027870; 3-hydroxyacyl-CoA dehydrogenase / enoyl-CoA hydratase / 3-hydroxybutyryl-CoA epimerase: LK06_028495.
(9) 3-Oxoadipyl-CoA <=> Succinyl-CoA. Succinyl-CoA + Acetyl-CoA <=> CoA + 3-Oxoadipyl-CoA (R00829, EC 2.3.1.16). Catalysed by acetyl-CoA acyltransferase: LK06_008455, LK06_026475.

## F420 biosynthesis, archaea (module M00378, partly present)
(1) 5-Amino-6-(1-D-ribitylamino)uracil <=> 5-Amino-5-(4-hydroxybenzyl)-6-(D-ribitylimino)-5,6-dihydrouracil. 5-Amino-6-(1-D-ribitylamino)uracil + L-Tyrosine + S-Adenosyl-L-methionine <=> 5-Amino-5-(4-hydroxybenzyl)-6-(D-ribitylimino)-5,6-dihydrouracil + Iminoglycine + L-Methionine + 5'-Deoxyadenosine (R12161, EC 2.5.1.147). Catalysed by FO synthase: fbiC (LK06_018940).
(2) 5-Amino-5-(4-hydroxybenzyl)-6-(D-ribitylimino)-5,6-dihydrouracil <=> 7,8-Didemethyl-8-hydroxy-5-deazariboflavin. 5-Amino-5-(4-hydroxybenzyl)-6-(D-ribitylimino)-5,6-dihydrouracil + S-Adenosyl-L-methionine <=> 7,8-Didemethyl-8-hydroxy-5-deazariboflavin + Ammonia + L-Methionine + 5'-Deoxyadenosine (R12162, EC 4.3.1.32). Catalysed by FO synthase: fbiC.
(3) New starting compound: (2S)-2-Phospholactate <=> (2S)-Lactyl-2-diphospho-5'-guanosine. (2S)-2-Phospholactate + GTP <=> (2S)-Lactyl-2-diphospho-5'-guanosine + Diphosphate (R09397, EC 2.7.7.68). Catalysed by 2-phospho-L-lactate/phosphoenolpyruvate guanylyltransferase: LK06_024120.
(4) (2S)-Lactyl-2-diphospho-5'-guanosine + 7,8-Didemethyl-8-hydroxy-5-deazariboflavin <=> Coenzyme F420-0. 7,8-Didemethyl-8-hydroxy-5-deazariboflavin + (2S)-Lactyl-2-diphospho-5'-guanosine <=> Coenzyme F420-0 + GMP (R09398, EC 2.7.8.28). Catalysed by LPPG:FO 2-phospho-L-lactate transferase: LK06_011880.
(5) Coenzyme F420-0 <=> Coenzyme F420-1. Coenzyme F420-0 + GTP + L-Glutamate <=> Coenzyme F420-1 + GDP + Orthophosphate (R09399, EC 6.3.2.31). Catalysed by dehydro coenzyme F420 reductase / coenzyme F420-0:L-glutamate ligase / coenzyme F420-1:gamma-L-glutamate ligase: LK06_011885.
(6) Coenzyme F420-1 <=> Coenzyme F420. Coenzyme F420-1 + GTP + L-Glutamate <=> Coenzyme F420 + GDP + Orthophosphate (R09400, EC 6.3.2.34). Catalysed by dehydro coenzyme F420 reductase / coenzyme F420-0:L-glutamate ligase / coenzyme F420-1:gamma-L-glutamate ligase: LK06_011885.

## Methylcitrate cycle (module M00982, partly present)
(1) Oxaloacetate + Propanoyl-CoA <=> 2-Methylcitrate. Reaction R00931. No gene is listed for this step.
(2) 2-Methylcitrate <=> 2-Methyl-trans-aconitate. Reaction R11263. No gene is listed for this step.
(3) 2-Methyl-trans-aconitate <=> (Z)-But-2-ene-1,2,3-tricarboxylate. Reaction R11264. No gene is listed for this step.
  Alternative to steps 2-3: 2-Methylcitrate <=> (Z)-But-2-ene-1,2,3-tricarboxylate. 2-Methylcitrate <=> (Z)-But-2-ene-1,2,3-tricarboxylate + H2O (R04424, EC 4.2.1.79). Catalysed by 2-methylcitrate dehydratase: LK06_027505.
(4) (Z)-But-2-ene-1,2,3-tricarboxylate <=> (2S,3R)-3-Hydroxybutane-1,2,3-tricarboxylate. (2S,3R)-3-Hydroxybutane-1,2,3-tricarboxylate <=> (Z)-But-2-ene-1,2,3-tricarboxylate + H2O (R04425, EC 4.2.1.99). Catalysed by aconitate hydratase A / 2-methylisocitrate dehydratase: LK06_026395.
(5) (2S,3R)-3-Hydroxybutane-1,2,3-tricarboxylate <=> Succinate. Reaction R00409. No gene is listed for this step.
(6) Succinate <=> Fumarate. Reaction R02164 (sdhA, LK06_020470, LK06_021725, LK06_001590, LK06_020465, LK06_021720, LK06_001600, LK06_020480, LK06_020475), as in step 6 of module M00173.
(7) Fumarate <=> (S)-Malate. Reaction R01082 (LK06_021400, aspA), as in step 5 of module M00173.
(8) (S)-Malate <=> Oxaloacetate. Reaction R00342 (LK06_020325), as in step 2 of module M00168.

## Semi-phosphorylative Entner-Doudoroff pathway, gluconate => glycerate-3P (module M00308, partly present)
(1) D-Gluconic acid <=> 2-Dehydro-3-deoxy-D-gluconate. Reaction R01538. No gene is listed for this step.
(2) 2-Dehydro-3-deoxy-D-gluconate <=> 2-Dehydro-3-deoxy-6-phospho-D-gluconate. ATP + 2-Dehydro-3-deoxy-D-gluconate <=> ADP + 2-Dehydro-3-deoxy-6-phospho-D-gluconate (R01541, EC 2.7.1.45). Catalysed by 2-dehydro-3-deoxygluconokinase: LK06_021135.
(3) 2-Dehydro-3-deoxy-6-phospho-D-gluconate <=> D-Glyceraldehyde 3-phosphate + Pyruvate (R05605, EC 4.1.2.14). Catalysed by 2-dehydro-3-deoxyphosphogluconate aldolase / (4S)-4-hydroxy-2-oxoglutarate aldolase: LK06_008405.
(4) D-Glyceraldehyde 3-phosphate <=> 3-Phospho-D-glyceroyl phosphate. Reaction R01061 (LK06_006610, LK06_011485, LK06_031000), as in step 3 of module M00165.
(5) 3-Phospho-D-glyceroyl phosphate <=> 3-Phospho-D-glycerate. Reaction R01512 (LK06_006605), as in step 2 of module M00165.

## Assimilatory nitrate reduction, nitrate => ammonia (module M00531, partly present)
(1) Nitrate <=> Nitrite. Nitrite + Acceptor + H2O <=> Nitrate + Reduced acceptor (R00798, EC 1.7.99.-). Catalysed by assimilatory nitrate reductase electron transfer subunit: LK06_009205; assimilatory nitrate reductase catalytic subunit: LK06_009185.
(2) Nitrite <=> Ammonia. Ammonia + 3 NAD+ + 2 H2O <=> Nitrite + 3 NADH + 3 H+ (R00787, EC 1.7.1.15). Catalysed by nitrite reductase (NADH) large subunit: LK06_009210; nitrite reductase (NADH) small subunit: LK06_009215.

## Further reactions
  Acetyl-CoA <=> Malonyl-CoA. ATP + Acetyl-CoA + HCO3- <=> ADP + Orthophosphate + Malonyl-CoA (R00742, EC 6.4.1.2). Catalysed by acetyl-CoA/propionyl-CoA/long-chain acyl-CoA carboxylase, biotin carboxylase, biotin carboxyl carrier protein: LK06_020765.
  3-Hydroxypropionyl-CoA <=> Propenoyl-CoA. 3-Hydroxypropionyl-CoA <=> Propenoyl-CoA + H2O (R03045, EC 4.2.1.17). Catalysed by enoyl-CoA hydratase: LK06_023620; 3-hydroxyacyl-CoA dehydrogenase / enoyl-CoA hydratase / 3-hydroxybutyryl-CoA epimerase: LK06_028495.
  Propanoyl-CoA <=> (S)-Methylmalonyl-CoA. ATP + Propanoyl-CoA + HCO3- <=> ADP + Orthophosphate + (S)-Methylmalonyl-CoA (R01859, EC 6.4.1.3). Catalysed by acetyl-CoA/propionyl-CoA/long-chain acyl-CoA carboxylase, biotin carboxylase, biotin carboxyl carrier protein: LK06_020765; propionyl-CoA/long-chain acyl-CoA carboxylase carboxyl transferase subunit: LK06_020785; acyl-CoA carboxylase epsilon subunit: LK06_020780.
  (S)-Methylmalonyl-CoA <=> (R)-Methylmalonyl-CoA. (R)-Methylmalonyl-CoA <=> (S)-Methylmalonyl-CoA (R02765, EC 5.1.99.1). Catalysed by methylmalonyl-CoA/ethylmalonyl-CoA epimerase: LK06_023350.
  (R)-Methylmalonyl-CoA <=> Succinyl-CoA (R00833, EC 5.4.99.2). Catalysed by methylmalonyl-CoA mutase: LK06_025915, LK06_025920; methylmalonyl-CoA mutase, N-terminal domain: LK06_020525.
  2-Hydroxymuconate <=> gamma-Oxalocrotonate (R03966, EC 5.3.2.6). Catalysed by 4-oxalocrotonate tautomerase: LK06_019160, LK06_026170, LK06_027045, LK06_027580.
  4-Hydroxy-2-oxopentanoate <=> Pyruvate + Acetaldehyde. Acetaldehyde + Pyruvate <=> 4-Hydroxy-2-oxopentanoate (R00750, EC 4.1.3.39). Catalysed by 4-hydroxy 2-oxovalerate aldolase: LK06_002775, LK06_031945.
  Acetaldehyde <=> Acetyl-CoA. Acetaldehyde + CoA + NAD+ <=> Acetyl-CoA + NADH + H+ (R00228, EC 1.2.1.10). Catalysed by acetaldehyde dehydrogenase / alcohol dehydrogenase: LK06_029180; acetaldehyde dehydrogenase: LK06_002780.
  2-Hydroxy-5-methyl-cis,cis-muconate <=> 2-Oxo-5-methyl-cis-muconate (R05389, EC 5.3.2.6). Catalysed by 4-oxalocrotonate tautomerase: LK06_019160, LK06_026170, LK06_027045, LK06_027580.
  Crotonoyl-CoA <=> (2S)-Ethylmalonyl-CoA. (2S)-Ethylmalonyl-CoA + NADP+ <=> Crotonoyl-CoA + CO2 + NADPH + H+ (R09291, EC 1.3.1.85). Catalysed by crotonyl-CoA carboxylase/reductase: LK06_031365.
  (2S)-Ethylmalonyl-CoA <=> (2R)-Ethylmalonyl-CoA (R09979, EC 5.1.99.1). Catalysed by methylmalonyl-CoA/ethylmalonyl-CoA epimerase: LK06_023350.
  (2R)-Ethylmalonyl-CoA <=> (2S)-Methylsuccinyl-CoA (R09292, EC 5.4.99.63). Catalysed by ethylmalonyl-CoA mutase: LK06_027855.
  Oxaloacetate + Acetyl-CoA <=> Citrate. Citrate + CoA <=> Acetyl-CoA + H2O + Oxaloacetate (R00351, EC 2.3.3.1). Catalysed by citrate synthase: LK06_010585, LK06_018620, LK06_025275, LK06_025280.
  Isocitrate <=> Oxalosuccinate. Isocitrate + NADP+ <=> Oxalosuccinate + NADPH + H+ (R01899, EC 1.1.1.42). Catalysed by isocitrate dehydrogenase: LK06_002080.
  Oxalosuccinate <=> 2-Oxoglutarate. Oxalosuccinate <=> 2-Oxoglutarate + CO2 (R00268, EC 1.1.1.42). Catalysed by isocitrate dehydrogenase: LK06_002080.
  2-Oxoglutarate <=> L-Glutamate. L-Glutamate + NADP+ + H2O <=> 2-Oxoglutarate + Ammonia + NADPH + H+ (R00248, EC 1.4.1.13). Catalysed by glutamate synthase (NADPH) large chain: LK06_007025; glutamate synthase (NADPH) small chain: gltD (LK06_006755), gltD (LK06_007020).
  L-Glutamate <=> L-threo-3-Methylaspartate. L-threo-3-Methylaspartate <=> L-Glutamate (R00262, EC 5.4.99.1). Catalysed by methylaspartate mutase sigma subunit: LK06_031960.
  Glycine <=> L-Serine. 5,10-Methylenetetrahydrofolate + Glycine + H2O <=> Tetrahydrofolate + L-Serine (R00945, EC 2.1.2.1). Catalysed by glycine hydroxymethyltransferase: LK06_020415, LK06_023180, LK06_023660.
  D-Glycerate <=> 2-Phospho-D-glycerate. D-Glycerate + ATP <=> 2-Phospho-D-glycerate + ADP (R08572, EC 2.7.1.165). Catalysed by glycerate 2-kinase: LK06_027825.
  2-Phospho-D-glycerate <=> Phosphoenolpyruvate. 2-Phospho-D-glycerate <=> Phosphoenolpyruvate + H2O (R00658, EC 4.2.1.11). Catalysed by enolase 1/2/3: LK06_019500, LK06_019870.
  trans-Cinnamate <=> cis-3-(3-Carboxyethenyl)-3,5-cyclohexadiene-1,2-diol. trans-Cinnamate + Oxygen + NADH + H+ <=> cis-3-(3-Carboxyethenyl)-3,5-cyclohexadiene-1,2-diol + NAD+ (R06783, EC 1.14.12.19). Catalysed by 3-phenylpropionate/trans-cinnamate dioxygenase ferredoxin reductase component: LK06_007405, LK06_009165; 3-phenylpropionate/trans-cinnamate dioxygenase ferredoxin component: LK06_006455.
  trans-3-Hydroxycinnamate <=> trans-2,3-Dihydroxycinnamate. trans-3-Hydroxycinnamate + Oxygen + NADH + H+ <=> trans-2,3-Dihydroxycinnamate + H2O + NAD+ (R06787, EC 1.14.13.127). Catalysed by 3-(3-hydroxy-phenyl)propionate hydroxylase: LK06_024980.
  Acetate <=> Acetyl-CoA. ATP + Acetate + CoA <=> AMP + Diphosphate + Acetyl-CoA (R00235, EC 6.2.1.1). Catalysed by acetyl-CoA synthetase: LK06_000415, LK06_014045, LK06_027210.
  10-Formyltetrahydrofolate <=> 5,10-Methenyltetrahydrofolate. 5,10-Methenyltetrahydrofolate + H2O <=> 10-Formyltetrahydrofolate + H+ (R01655, EC 3.5.4.9). Catalysed by methylenetetrahydrofolate dehydrogenase (NADP+) / methenyltetrahydrofolate cyclohydrolase: LK06_020310.
  5,10-Methenyltetrahydrofolate <=> 5,10-Methylenetetrahydrofolate. 5,10-Methylenetetrahydrofolate + NADP+ <=> 5,10-Methenyltetrahydrofolate + NADPH (R01220, EC 1.5.1.5). Catalysed by methylenetetrahydrofolate dehydrogenase (NADP+) / methenyltetrahydrofolate cyclohydrolase: LK06_020310.
  5,10-Methylenetetrahydrofolate <=> 5-Methyltetrahydrofolate. 5-Methyltetrahydrofolate + NAD+ <=> 5,10-Methylenetetrahydrofolate + NADH + H+ (R07168, EC 1.5.1.54). Catalysed by methylenetetrahydrofolate reductase (NADH): LK06_007390, LK06_027795.
  Maleic acid <=> Fumarate (R01087, EC 5.2.1.1). Catalysed by maleate isomerase: LK06_010900.
  (2R)-O-Phospho-3-sulfolactate <=> (2R)-3-Sulfolactate. (2R)-O-Phospho-3-sulfolactate + H2O <=> (2R)-3-Sulfolactate + Orthophosphate (R05789, EC 3.1.3.71). Catalysed by 2-phosphosulfolactate phosphatase: LK06_013155.
  (2R)-3-Sulfolactate <=> 3-Sulfopyruvate. (2R)-3-Sulfolactate + NAD+ <=> 3-Sulfopyruvate + NADH + H+ (R07136, EC 1.1.1.37). Catalysed by malate dehydrogenase: LK06_020325.
  5-Carboxymethyl-2-hydroxymuconate <=> 5-Carboxy-2-oxohept-3-enedioate (R04379, EC 5.3.3.10). Catalysed by 5-carboxymethyl-2-hydroxymuconate isomerase: LK06_008075.
  3-Oxopropanoate <=> Acetyl-CoA. 3-Oxopropanoate + CoA + NAD+ <=> Acetyl-CoA + CO2 + NADH + H+ (R00705, EC 1.2.1.18, 1.2.1.27). Catalysed by malonate-semialdehyde dehydrogenase (acetylating) / methylmalonate-semialdehyde dehydrogenase: LK06_010415.
  3-Oxopropanoate <=> Acetyl-CoA. 3-Oxopropanoate + CoA + NADP+ <=> Acetyl-CoA + CO2 + NADPH + H+ (R00706, EC 1.2.1.18). Catalysed by malonate-semialdehyde dehydrogenase (acetylating) / methylmalonate-semialdehyde dehydrogenase: LK06_010415.
  D-Fructose 6-phosphate <=> D-Fructose 1,6-bisphosphate. ATP + D-Fructose 6-phosphate <=> ADP + D-Fructose 1,6-bisphosphate (R00756, EC 2.7.1.11). Catalysed by ATP-dependent phosphofructokinase / diphosphate-dependent phosphofructokinase: LK06_002260, LK06_007470, LK06_023475.
  2-Oxo-2,3-dihydrofuran-5-acetate <=> 3-Oxoadipate. 2-Oxo-2,3-dihydrofuran-5-acetate + H2O <=> 3-Oxoadipate (R02991, EC 3.1.1.24). Catalysed by 3-oxoadipate enol-lactonase: LK06_015230, LK06_030515; 3-oxoadipate enol-lactonase / 4-carboxymuconolactone decarboxylase: LK06_027655.
  Thiosulfate <=> Tetrathionate. 2 Thiosulfate + Decylubiquinone <=> Tetrathionate + Decylubiquinol (R07177, EC 1.8.5.2). Catalysed by thiosulfate dehydrogenase (quinone) large subunit: LK06_018800, LK06_020175, LK06_030030.
  Anthranilate <=> Catechol. Anthranilate + Oxygen + NADH + H+ <=> Catechol + Ammonia + CO2 + NAD+ (R00823, EC 1.14.12.1). Catalysed by anthranilate 1,2-dioxygenase small subunit: LK06_026350.
  Anthranilate <=> Catechol. Anthranilate + Oxygen + NADPH + H+ <=> Catechol + Ammonia + CO2 + NADP+ (R00825, EC 1.14.12.1). Catalysed by anthranilate 1,2-dioxygenase small subunit: LK06_026350.
  Acetaldehyde <=> Acetate. Acetaldehyde + NAD+ + H2O <=> Acetate + NADH + H+ (R00710, EC 1.2.1.3). Catalysed by aldehyde dehydrogenase (NAD+): LK06_005360, LK06_008545, LK06_013825, LK06_020725.
  Acetate <=> Acetyl-CoA. ATP + Acetate + CoA <=> ADP + Acetyl-CoA + Orthophosphate (R00229, EC 6.2.1.13). Catalysed by acetate---CoA ligase (ADP-forming): LK06_018785.
  Acetaldehyde <=> Acetate. Acetaldehyde + NADP+ + H2O <=> Acetate + NADPH + H+ (R00711, EC 1.2.1.-). Catalysed by aldehyde dehydrogenase: LK06_029455.
  Glycolate <=> Glyoxylate. Glycolate + Oxygen <=> Glyoxylate + Hydrogen peroxide (R00475, EC 1.1.3.15). Catalysed by glycolate dehydrogenase FAD-linked subunit: LK06_002730, LK06_011260.
  Glycolate <=> Glyoxylate. Glycolate + Acceptor <=> Glyoxylate + Reduced acceptor (R00476, EC 1.1.99.14). Catalysed by glycolate dehydrogenase FAD-linked subunit: LK06_002730, LK06_011260.
  Fumarate + Acetoacetate <=> 4-Fumarylacetoacetate. Acetoacetate + Fumarate <=> 4-Fumarylacetoacetate + H2O (R01364, EC 3.7.1.2). Catalysed by fumarylacetoacetase: LK06_012740.
  (S)-Malate <=> Glyoxylate. (S)-Malate + CoA <=> Acetyl-CoA + H2O + Glyoxylate (R00472, EC 2.3.3.9). Catalysed by malate synthase: LK06_027390.
  Pyruvate <=> Phosphoenolpyruvate. ATP + Pyruvate <=> ADP + Phosphoenolpyruvate (R00200, EC 2.7.1.40). Catalysed by pyruvate kinase: LK06_006920, LK06_023460.
  Phosphoenolpyruvate <=> Enolpyruvoyl-2-diphospho-5'-guanosine. Phosphoenolpyruvate + GTP <=> Enolpyruvoyl-2-diphospho-5'-guanosine + Diphosphate (R12646, EC 2.7.7.105). Catalysed by 2-phospho-L-lactate/phosphoenolpyruvate guanylyltransferase: LK06_024120.
  Enolpyruvoyl-2-diphospho-5'-guanosine + 7,8-Didemethyl-8-hydroxy-5-deazariboflavin <=> Dehydro coenzyme F420-0. Enolpyruvoyl-2-diphospho-5'-guanosine + 7,8-Didemethyl-8-hydroxy-5-deazariboflavin <=> GMP + Dehydro coenzyme F420-0 (R12648, EC 2.7.8.28). Catalysed by LPPG:FO 2-phospho-L-lactate transferase: LK06_011880.
  Dehydro coenzyme F420-0 <=> Coenzyme F420-0. Coenzyme F420-0 + FMN <=> Dehydro coenzyme F420-0 + Reduced FMN (R12720, EC 1.3.8.17). Catalysed by dehydro coenzyme F420 reductase / coenzyme F420-0:L-glutamate ligase / coenzyme F420-1:gamma-L-glutamate ligase: LK06_011885.
  Pyruvate <=> Acetyl-CoA. Pyruvate + CoA + NAD+ <=> Acetyl-CoA + CO2 + NADH + H+ (R00209, EC 1.2.1.104). Catalysed by pyruvate dehydrogenase E1 component subunit alpha: LK06_000420; pyruvate dehydrogenase E1 component subunit beta: LK06_000425; pyruvate dehydrogenase E1 component: LK06_007795, LK06_008780; dihydrolipoyl dehydrogenase: LK06_007780; pyruvate dehydrogenase E2 component (dihydrolipoyllysine-residue acetyltransferase): LK06_000430, LK06_007785.
  Pyruvate <=> Acetyl-CoA. Acetyl-CoA + Formate <=> CoA + Pyruvate (R00212, EC 2.3.1.54). Catalysed by formate C-acetyltransferase: LK06_029160.
  Succinate semialdehyde <=> Succinate. Succinate semialdehyde + NAD+ + H2O <=> Succinate + NADH + H+ (R00713, EC 1.2.1.16). Catalysed by succinate-semialdehyde dehydrogenase / glutarate-semialdehyde dehydrogenase: LK06_002200, gabD2.
  Succinate semialdehyde <=> Succinate. Succinate semialdehyde + NADP+ + H2O <=> Succinate + NADPH + H+ (R00714, EC 1.2.1.16, 1.2.1.79). Catalysed by succinate-semialdehyde dehydrogenase / glutarate-semialdehyde dehydrogenase: LK06_002200, gabD2.
  (S)-3-Hydroxybutanoyl-CoA <=> Acetoacetyl-CoA. (S)-3-Hydroxybutanoyl-CoA + NADP+ <=> Acetoacetyl-CoA + NADPH + H+ (R01976, EC 1.1.1.157). Catalysed by 3-hydroxybutyryl-CoA dehydrogenase: LK06_004765, LK06_015425, LK06_023285, LK06_027870.
  Oxaloacetate <=> Phosphoenolpyruvate. GTP + Oxaloacetate <=> GDP + Phosphoenolpyruvate + CO2 (R00431, EC 4.1.1.32). Catalysed by phosphoenolpyruvate carboxykinase (GTP): LK06_021095.
  Oxaloacetate <=> Phosphoenolpyruvate. ITP + Oxaloacetate <=> IDP + Phosphoenolpyruvate + CO2 (R00726, EC 4.1.1.32). Catalysed by phosphoenolpyruvate carboxykinase (GTP): LK06_021095.
